One subsystem of HT29 (SysBioChalmers/EnzymeConstrained_humanModels), a genome-scale metabolic model of Homo sapiens: 19 reactions and 11 genes.

- linoleoyl-CoA + O2 -> H2O2 + trans,cis,cis-2,9,12-octadecatrienoyl-CoA in the peroxisome. HMR_3301 (EC 1.3.3.6), encoded by ACOX3 or ACOX1. PMID 8973539, 10407780, 11356167.
- H2O + trans,cis,cis-2,9,12-octadecatrienoyl-CoA -> (3S)-3-hydroxylinoleoyl-CoA in the peroxisome. HMR_3302 (EC 4.2.1.17), encoded by HADHA and EHHADH and ECI1 and ECI2. PMID 9920399, 10407780, 7923814, 9568246.
- (3S)-3-hydroxylinoleoyl-CoA + NAD+ -> 3-oxolinoleoyl-CoA + H+ + NADH in the peroxisome. HMR_3304 (EC 1.1.1.35, 1.1.1.211), encoded by ACAA1 and EHHADH and HSD17B4. PMID 7846063.
- 3-oxolinoleoyl-CoA + CoA -> acetyl-CoA + cis,cis-palmito-7,10-dienoyl-CoA in the peroxisome. HMR_3305 (EC 2.3.1.16), encoded by ACAA1 and MYO5B. PMID 10407780, 9920399, 7923814, 9568246.
- cis,cis-palmito-7,10-dienoyl-CoA + O2 -> H2O2 + trans,cis,cis-2,7,10-hexadecatrienoyl-CoA in the peroxisome. HMR_3306 (EC 1.3.3.6), encoded by ACOX3 or ACOX1. PMID 8973539, 10407780, 11356167.
- H2O + trans,cis,cis-2,7,10-hexadecatrienoyl-CoA -> (3S)-3-hydroxy-cis,cis-palmito-7,10-dienoyl-CoA in the peroxisome. HMR_3307 (EC 4.2.1.17), encoded by HADHA and EHHADH and ECI1 and ECI2. PMID 9920399, 9568246, 7923814, 10407780, 7775433.
- (3S)-3-hydroxy-cis,cis-palmito-7,10-dienoyl-CoA + NAD+ -> 3-oxo-cis,cis-7,10-hexadecadienoyl-CoA + H+ + NADH in the peroxisome. HMR_3309 (EC 1.1.1.35, 1.1.1.211), encoded by ACAA1 and EHHADH and HSD17B4. PMID 10407780, 7775433.
- 3-oxo-cis,cis-7,10-hexadecadienoyl-CoA + CoA -> acetyl-CoA + cis,cis-myristo-5,8-dienoyl-CoA in the peroxisome. HMR_3310 (EC 2.3.1.16), encoded by ACAA1 and MYO5B. PMID 10407780, 9568246, 7923814, 9920399, 7775433.
- cis,cis-myristo-5,8-dienoyl-CoA + O2 -> H2O2 + trans-2-cis,cis-5,8-tetradecatrienoyl-CoA in the peroxisome. HMR_3311 (EC 1.3.3.6), encoded by ACOX3 or ACOX1. PMID 8973539, 10407780, 11356167.
- H2O + trans-2-cis,cis-5,8-tetradecatrienoyl-CoA -> 3(S)-hydroxy-(5Z,8Z)-tetradecadienoyl-CoA in the peroxisome. HMR_3312 (EC 4.2.1.17), encoded by HADHA and EHHADH and ECI1 and ECI2. PMID 9920399, 10407780, 7923814, 9568246.
- 3(S)-hydroxy-(5Z,8Z)-tetradecadienoyl-CoA + NAD+ -> 3-oxo-cis,cis-5,8-tetradecadienoyl-CoA + H+ + NADH in the peroxisome. HMR_3314 (EC 1.1.1.35, 1.1.1.211), encoded by ACAA1 and EHHADH and HSD17B4. PMID 11451959.
- 3-oxo-cis,cis-5,8-tetradecadienoyl-CoA + CoA -> acetyl-CoA + cis,cis-3,6-dodecadienoyl-CoA in the peroxisome. HMR_3315 (EC 2.3.1.16), encoded by ACAA1 and MYO5B. PMID 10407780, 9920399, 7923814, 9568246.
- cis,cis-3,6-dodecadienoyl-CoA -> trans,cis-lauro-2,6-dienoyl-CoA in the peroxisome. HMR_3316 (EC 5.3.3.8), encoded by HADHA and EHHADH and ECI1 and ECI2. PMID 10407780.
- H2O + trans,cis-lauro-2,6-dienoyl-CoA -> (3S)-3-hydroxydodec-cis-6-enoyl-CoA in the peroxisome. HMR_3317 (EC 4.2.1.17), encoded by HADHA and EHHADH and ECI1 and ECI2. PMID 9920399, 10407780, 7923814, 9568246.
- (3S)-3-hydroxydodec-cis-6-enoyl-CoA + NAD+ -> 3-oxolaur-6-cis-enoyl-CoA + H+ + NADH in the peroxisome. HMR_3319 (EC 1.1.1.35, 1.1.1.211), encoded by ACAA1 and EHHADH and HSD17B4.
- 3-oxolaur-6-cis-enoyl-CoA + CoA -> 4-cis-decenoyl-CoA + acetyl-CoA in the peroxisome. HMR_3320 (EC 2.3.1.16), encoded by ACAA1 and MYO5B. PMID 7923814, 9920399, 10407780, 9568246.
- 4-cis-decenoyl-CoA -> 2-trans-4-cis-decadienoyl-CoA + 2 H+ in the peroxisome. Acyl Coenzyme A Oxidase (EC 1.3.3.6), encoded by ACOX3 or ACOX1. PMID 8973539, 10407780, 11356167.
- 2-trans-4-cis-decadienoyl-CoA + H+ + NADH -> NAD+ + trans-3-decenoyl-CoA in the peroxisome. 2, 4-Dienoyl Coenzyme A Reductase (NADPH) (EC 1.3.1.34), encoded by DECR1 or DECR2. PMID 7775433, 11356164.
- (2E)-decenoyl-CoA <-> trans-3-decenoyl-CoA in the peroxisome. HMR_3323 (EC 5.3.3.8), encoded by HADHA and EHHADH and ECI1 and ECI2.

Genes: ACOX3, ACOX1, HADHA, EHHADH, ECI1, ECI2, ACAA1, HSD17B4, MYO5B, DECR1, DECR2

Subsystem: Beta oxidation of di-unsaturated fatty acids (n-6) (peroxisomal)